# Liver carboxylesterase 1 (gene CES1, UniProt P23141, HMDBP00497, locus 16q22.2); also called ACAT, Acyl-coenzyme A:cholesterol acyltransferase, Brain carboxylesterase hBr1, Cocaine carboxylesterase, Egasyn, HMSE, Monocyte/macrophage serine esterase, REH, Retinyl ester hydrolase, Serine esterase 1, TGH, Triacylglycerol hydrolase, Carboxylesterase 1, Methylumbelliferyl-acetate deacetylase 1, CE-1, hCE-1 (part 5 of 28)

Organism: Homo sapiens

## Associated metabolites
TG(16:0/20:0/18:2(9Z,12Z)); TG(16:0/20:0/18:3(6Z,9Z,12Z)); TG(16:0/20:0/20:2n6); TG(16:0/20:0/20:3n6); TG(16:0/20:0/22:2(13Z,16Z)); TG(16:0/20:0/22:4(7Z,10Z,13Z,16Z)); TG(16:0/20:0/22:5(4Z,7Z,10Z,13Z,16Z)); TG(16:0/20:0/18:3(9Z,12Z,15Z)); TG(16:0/20:0/18:4(6Z,9Z,12Z,15Z)); TG(16:0/20:0/20:4(8Z,11Z,14Z,17Z)); TG(16:0/20:0/20:5(5Z,8Z,11Z,14Z,17Z)); TG(16:0/20:0/22:5(7Z,10Z,13Z,16Z,19Z)); TG(16:0/20:0/22:6(4Z,7Z,10Z,13Z,16Z,19Z)); TG(16:0/20:0/O-18:0); TG(16:0/22:0/16:0); TG(16:0/22:0/18:0); TG(16:0/22:0/20:0); TG(16:0/22:0/22:0); TG(16:0/22:0/24:0); TG(16:0/22:0/14:1(9Z)); TG(16:0/22:0/16:1(9Z)); TG(16:0/22:0/18:1(11Z)); TG(16:0/22:0/18:1(9Z)); TG(16:0/22:0/20:1(11Z)); TG(16:0/22:0/20:3(5Z,8Z,11Z)); TG(16:0/22:0/22:1(13Z)); TG(16:0/22:0/24:1(15Z)); TG(16:0/22:0/18:2(9Z,12Z)); TG(16:0/22:0/18:3(6Z,9Z,12Z)); TG(16:0/22:0/20:2n6); TG(16:0/22:0/20:3n6); TG(16:0/22:0/20:4(5Z,8Z,11Z,14Z)); TG(16:0/22:0/22:2(13Z,16Z)); TG(16:0/22:0/22:4(7Z,10Z,13Z,16Z)); TG(16:0/22:0/22:5(4Z,7Z,10Z,13Z,16Z)); TG(16:0/22:0/18:3(9Z,12Z,15Z)); TG(16:0/22:0/18:4(6Z,9Z,12Z,15Z)); TG(16:0/22:0/20:4(8Z,11Z,14Z,17Z)); TG(16:0/22:0/20:5(5Z,8Z,11Z,14Z,17Z)); TG(16:0/22:0/22:5(7Z,10Z,13Z,16Z,19Z)); TG(16:0/22:0/22:6(4Z,7Z,10Z,13Z,16Z,19Z)); TG(16:0/22:0/O-18:0); TG(16:0/24:0/16:0); TG(16:0/24:0/18:0); TG(16:0/24:0/20:0); TG(16:0/24:0/22:0); TG(16:0/24:0/24:0); TG(16:0/24:0/14:1(9Z)); TG(16:0/24:0/16:1(9Z)); TG(16:0/24:0/18:1(11Z)); TG(16:0/24:0/18:1(9Z)); TG(16:0/24:0/20:1(11Z)); TG(16:0/24:0/20:3(5Z,8Z,11Z)); TG(16:0/24:0/22:1(13Z)); TG(16:0/24:0/24:1(15Z)); TG(16:0/24:0/18:2(9Z,12Z)); TG(16:0/24:0/18:3(6Z,9Z,12Z)); TG(16:0/24:0/20:2n6); TG(16:0/24:0/20:3n6); TG(16:0/24:0/20:4(5Z,8Z,11Z,14Z)); TG(16:0/24:0/22:2(13Z,16Z)); TG(16:0/24:0/22:4(7Z,10Z,13Z,16Z)); TG(16:0/24:0/22:5(4Z,7Z,10Z,13Z,16Z)); TG(16:0/24:0/18:3(9Z,12Z,15Z)); TG(16:0/24:0/18:4(6Z,9Z,12Z,15Z)); TG(16:0/24:0/20:4(8Z,11Z,14Z,17Z)); TG(16:0/24:0/20:5(5Z,8Z,11Z,14Z,17Z)); TG(16:0/24:0/22:5(7Z,10Z,13Z,16Z,19Z)); TG(16:0/24:0/22:6(4Z,7Z,10Z,13Z,16Z,19Z)); TG(16:0/24:0/O-18:0); TG(16:0/14:1(9Z)/16:0); TG(16:0/14:1(9Z)/18:0); TG(16:0/14:1(9Z)/20:0); TG(16:0/14:1(9Z)/22:0); TG(16:0/14:1(9Z)/24:0); TG(16:0/14:1(9Z)/14:1(9Z)); TG(16:0/14:1(9Z)/16:1(9Z)); TG(16:0/14:1(9Z)/18:1(11Z)); TG(16:0/14:1(9Z)/18:1(9Z)); TG(16:0/14:1(9Z)/20:1(11Z)); TG(16:0/14:1(9Z)/20:3(5Z,8Z,11Z)); TG(16:0/14:1(9Z)/22:1(13Z)); TG(16:0/14:1(9Z)/24:1(15Z)); TG(16:0/14:1(9Z)/18:2(9Z,12Z)); TG(16:0/14:1(9Z)/18:3(6Z,9Z,12Z)); TG(16:0/14:1(9Z)/20:2n6); TG(16:0/14:1(9Z)/20:3n6); TG(16:0/14:1(9Z)/20:4(5Z,8Z,11Z,14Z)); TG(16:0/14:1(9Z)/22:2(13Z,16Z)); TG(16:0/14:1(9Z)/22:4(7Z,10Z,13Z,16Z)); TG(16:0/14:1(9Z)/22:5(4Z,7Z,10Z,13Z,16Z)); TG(16:0/14:1(9Z)/18:3(9Z,12Z,15Z)); TG(16:0/14:1(9Z)/18:4(6Z,9Z,12Z,15Z)); TG(16:0/14:1(9Z)/20:4(8Z,11Z,14Z,17Z)); TG(16:0/14:1(9Z)/20:5(5Z,8Z,11Z,14Z,17Z)); TG(16:0/14:1(9Z)/22:5(7Z,10Z,13Z,16Z,19Z)); TG(16:0/14:1(9Z)/22:6(4Z,7Z,10Z,13Z,16Z,19Z)); TG(16:0/14:1(9Z)/O-18:0); TG(16:0/16:1(9Z)/16:0); TG(16:0/16:1(9Z)/22:0); TG(16:0/16:1(9Z)/24:0); TG(16:0/16:1(9Z)/14:1(9Z)); TG(16:0/16:1(9Z)/18:1(11Z)); TG(16:0/16:1(9Z)/20:3(5Z,8Z,11Z)); TG(16:0/16:1(9Z)/22:1(13Z)); TG(16:0/16:1(9Z)/24:1(15Z)); TG(16:0/16:1(9Z)/18:3(6Z,9Z,12Z)); TG(16:0/16:1(9Z)/20:2n6); TG(16:0/16:1(9Z)/20:3n6); TG(16:0/16:1(9Z)/22:2(13Z,16Z)); TG(16:0/16:1(9Z)/22:4(7Z,10Z,13Z,16Z)); TG(16:0/16:1(9Z)/22:5(4Z,7Z,10Z,13Z,16Z)); TG(16:0/16:1(9Z)/18:3(9Z,12Z,15Z)); TG(16:0/16:1(9Z)/18:4(6Z,9Z,12Z,15Z)); TG(16:0/16:1(9Z)/20:4(8Z,11Z,14Z,17Z)); TG(16:0/16:1(9Z)/20:5(5Z,8Z,11Z,14Z,17Z)); TG(16:0/16:1(9Z)/22:5(7Z,10Z,13Z,16Z,19Z)); TG(16:0/16:1(9Z)/22:6(4Z,7Z,10Z,13Z,16Z,19Z)); TG(16:0/16:1(9Z)/O-18:0); TG(16:0/18:1(11Z)/16:0); TG(16:0/18:1(11Z)/18:0); TG(16:0/18:1(11Z)/20:0); TG(16:0/18:1(11Z)/22:0); TG(16:0/18:1(11Z)/24:0); TG(16:0/18:1(11Z)/14:1(9Z)); TG(16:0/18:1(11Z)/16:1(9Z)); TG(16:0/18:1(11Z)/18:1(11Z)); TG(16:0/18:1(11Z)/18:1(9Z)); TG(16:0/18:1(11Z)/20:1(11Z)); TG(16:0/18:1(11Z)/20:3(5Z,8Z,11Z)); TG(16:0/18:1(11Z)/22:1(13Z)); TG(16:0/18:1(11Z)/24:1(15Z)); TG(16:0/18:1(11Z)/18:2(9Z,12Z)); TG(16:0/18:1(11Z)/18:3(6Z,9Z,12Z)); TG(16:0/18:1(11Z)/20:2n6); TG(16:0/18:1(11Z)/20:3n6); TG(16:0/18:1(11Z)/20:4(5Z,8Z,11Z,14Z)); TG(16:0/18:1(11Z)/22:2(13Z,16Z)); TG(16:0/18:1(11Z)/22:4(7Z,10Z,13Z,16Z)); TG(16:0/18:1(11Z)/22:5(4Z,7Z,10Z,13Z,16Z)); TG(16:0/18:1(11Z)/18:3(9Z,12Z,15Z)); TG(16:0/18:1(11Z)/18:4(6Z,9Z,12Z,15Z)); TG(16:0/18:1(11Z)/20:4(8Z,11Z,14Z,17Z)); TG(16:0/18:1(11Z)/20:5(5Z,8Z,11Z,14Z,17Z)); TG(16:0/18:1(11Z)/22:5(7Z,10Z,13Z,16Z,19Z)); TG(16:0/18:1(11Z)/22:6(4Z,7Z,10Z,13Z,16Z,19Z)); TG(16:0/18:1(11Z)/O-18:0); TG(16:0/18:1(9Z)/16:0); TG(16:0/18:1(9Z)/18:0); TG(16:0/18:1(9Z)/22:0); TG(16:0/18:1(9Z)/24:0); TG(16:0/18:1(9Z)/14:1(9Z)); TG(16:0/18:1(9Z)/16:1(9Z)); TG(16:0/18:1(9Z)/18:1(11Z)); TG(16:0/18:1(9Z)/20:3(5Z,8Z,11Z)); TG(16:0/18:1(9Z)/22:1(13Z)); TG(16:0/18:1(9Z)/24:1(15Z)); TG(16:0/18:1(9Z)/18:3(6Z,9Z,12Z)); TG(16:0/18:1(9Z)/20:2n6); TG(16:0/18:1(9Z)/20:3n6); TG(16:0/18:1(9Z)/22:2(13Z,16Z)); TG(16:0/18:1(9Z)/22:4(7Z,10Z,13Z,16Z)); TG(16:0/18:1(9Z)/22:5(4Z,7Z,10Z,13Z,16Z)); TG(16:0/18:1(9Z)/18:3(9Z,12Z,15Z)); TG(16:0/18:1(9Z)/18:4(6Z,9Z,12Z,15Z)); TG(16:0/18:1(9Z)/20:4(8Z,11Z,14Z,17Z)); TG(16:0/18:1(9Z)/20:5(5Z,8Z,11Z,14Z,17Z)); TG(16:0/18:1(9Z)/22:5(7Z,10Z,13Z,16Z,19Z)); TG(16:0/18:1(9Z)/22:6(4Z,7Z,10Z,13Z,16Z,19Z)); TG(16:0/18:1(9Z)/O-18:0); TG(16:0/20:1(11Z)/16:0); TG(16:0/20:1(11Z)/18:0); TG(16:0/20:1(11Z)/20:0); TG(16:0/20:1(11Z)/22:0); TG(16:0/20:1(11Z)/24:0); TG(16:0/20:1(11Z)/14:1(9Z)); TG(16:0/20:1(11Z)/16:1(9Z)); TG(16:0/20:1(11Z)/18:1(11Z)); TG(16:0/20:1(11Z)/18:1(9Z)); TG(16:0/20:1(11Z)/20:3(5Z,8Z,11Z)); TG(16:0/20:1(11Z)/22:1(13Z)); TG(16:0/20:1(11Z)/24:1(15Z)); TG(16:0/20:1(11Z)/18:2(9Z,12Z)); TG(16:0/20:1(11Z)/18:3(6Z,9Z,12Z)); TG(16:0/20:1(11Z)/20:2n6); TG(16:0/20:1(11Z)/20:3n6); TG(16:0/20:1(11Z)/22:2(13Z,16Z)); TG(16:0/20:1(11Z)/22:4(7Z,10Z,13Z,16Z)); TG(16:0/20:1(11Z)/22:5(4Z,7Z,10Z,13Z,16Z)); TG(16:0/20:1(11Z)/18:3(9Z,12Z,15Z)); TG(16:0/20:1(11Z)/18:4(6Z,9Z,12Z,15Z)); TG(16:0/20:1(11Z)/20:4(8Z,11Z,14Z,17Z)); TG(16:0/20:1(11Z)/20:5(5Z,8Z,11Z,14Z,17Z)); TG(16:0/20:1(11Z)/22:5(7Z,10Z,13Z,16Z,19Z)); TG(16:0/20:1(11Z)/22:6(4Z,7Z,10Z,13Z,16Z,19Z)); TG(16:0/20:1(11Z)/O-18:0); TG(16:0/20:3(5Z,8Z,11Z)/16:0); TG(16:0/20:3(5Z,8Z,11Z)/18:0); TG(16:0/20:3(5Z,8Z,11Z)/20:0); TG(16:0/20:3(5Z,8Z,11Z)/22:0); TG(16:0/20:3(5Z,8Z,11Z)/24:0); TG(16:0/20:3(5Z,8Z,11Z)/14:1(9Z)); TG(16:0/20:3(5Z,8Z,11Z)/16:1(9Z)); TG(16:0/20:3(5Z,8Z,11Z)/18:1(11Z)); TG(16:0/20:3(5Z,8Z,11Z)/18:1(9Z)); TG(16:0/20:3(5Z,8Z,11Z)/20:1(11Z)); TG(16:0/20:3(5Z,8Z,11Z)/20:3(5Z,8Z,11Z)); TG(16:0/20:3(5Z,8Z,11Z)/22:1(13Z)); TG(16:0/20:3(5Z,8Z,11Z)/24:1(15Z)); TG(16:0/20:3(5Z,8Z,11Z)/18:2(9Z,12Z)); TG(16:0/20:3(5Z,8Z,11Z)/18:3(6Z,9Z,12Z)); TG(16:0/20:3(5Z,8Z,11Z)/20:2n6); TG(16:0/20:3(5Z,8Z,11Z)/20:3n6); TG(16:0/20:3(5Z,8Z,11Z)/20:4(5Z,8Z,11Z,14Z)); TG(16:0/20:3(5Z,8Z,11Z)/22:2(13Z,16Z)); TG(16:0/20:3(5Z,8Z,11Z)/22:4(7Z,10Z,13Z,16Z)); TG(16:0/20:3(5Z,8Z,11Z)/22:5(4Z,7Z,10Z,13Z,16Z)); TG(16:0/20:3(5Z,8Z,11Z)/18:3(9Z,12Z,15Z)); TG(16:0/20:3(5Z,8Z,11Z)/18:4(6Z,9Z,12Z,15Z)); TG(16:0/20:3(5Z,8Z,11Z)/20:4(8Z,11Z,14Z,17Z)); TG(16:0/20:3(5Z,8Z,11Z)/20:5(5Z,8Z,11Z,14Z,17Z)); TG(16:0/20:3(5Z,8Z,11Z)/22:5(7Z,10Z,13Z,16Z,19Z)); TG(16:0/20:3(5Z,8Z,11Z)/22:6(4Z,7Z,10Z,13Z,16Z,19Z)); TG(16:0/20:3(5Z,8Z,11Z)/O-18:0); TG(16:0/22:1(13Z)/16:0); TG(16:0/22:1(13Z)/18:0); TG(16:0/22:1(13Z)/20:0); TG(16:0/22:1(13Z)/22:0); TG(16:0/22:1(13Z)/24:0); TG(16:0/22:1(13Z)/14:1(9Z)); TG(16:0/22:1(13Z)/16:1(9Z)); TG(16:0/22:1(13Z)/18:1(11Z)); TG(16:0/22:1(13Z)/18:1(9Z)); TG(16:0/22:1(13Z)/20:1(11Z)); TG(16:0/22:1(13Z)/20:3(5Z,8Z,11Z)); TG(16:0/22:1(13Z)/22:1(13Z)); TG(16:0/22:1(13Z)/24:1(15Z)); TG(16:0/22:1(13Z)/18:2(9Z,12Z)); TG(16:0/22:1(13Z)/18:3(6Z,9Z,12Z)); TG(16:0/22:1(13Z)/20:2n6); TG(16:0/22:1(13Z)/20:3n6); TG(16:0/22:1(13Z)/20:4(5Z,8Z,11Z,14Z)); TG(16:0/22:1(13Z)/22:2(13Z,16Z)); TG(16:0/22:1(13Z)/22:4(7Z,10Z,13Z,16Z)); TG(16:0/22:1(13Z)/22:5(4Z,7Z,10Z,13Z,16Z)); TG(16:0/22:1(13Z)/18:3(9Z,12Z,15Z)); TG(16:0/22:1(13Z)/18:4(6Z,9Z,12Z,15Z)); TG(16:0/22:1(13Z)/20:4(8Z,11Z,14Z,17Z)); TG(16:0/22:1(13Z)/20:5(5Z,8Z,11Z,14Z,17Z)); TG(16:0/22:1(13Z)/22:5(7Z,10Z,13Z,16Z,19Z)); TG(16:0/22:1(13Z)/22:6(4Z,7Z,10Z,13Z,16Z,19Z)); TG(16:0/22:1(13Z)/O-18:0); TG(16:0/24:1(15Z)/16:0); TG(16:0/24:1(15Z)/18:0); TG(16:0/24:1(15Z)/20:0); TG(16:0/24:1(15Z)/22:0); TG(16:0/24:1(15Z)/24:0); TG(16:0/24:1(15Z)/14:1(9Z)); TG(16:0/24:1(15Z)/16:1(9Z)); TG(16:0/24:1(15Z)/18:1(11Z)); TG(16:0/24:1(15Z)/18:1(9Z)); TG(16:0/24:1(15Z)/20:1(11Z)); TG(16:0/24:1(15Z)/20:3(5Z,8Z,11Z)); TG(16:0/24:1(15Z)/22:1(13Z)); TG(16:0/24:1(15Z)/24:1(15Z)); TG(16:0/24:1(15Z)/18:2(9Z,12Z)); TG(16:0/24:1(15Z)/18:3(6Z,9Z,12Z)); TG(16:0/24:1(15Z)/20:2n6); TG(16:0/24:1(15Z)/20:3n6); TG(16:0/24:1(15Z)/20:4(5Z,8Z,11Z,14Z)); TG(16:0/24:1(15Z)/22:2(13Z,16Z)); TG(16:0/24:1(15Z)/22:4(7Z,10Z,13Z,16Z)); TG(16:0/24:1(15Z)/22:5(4Z,7Z,10Z,13Z,16Z)); TG(16:0/24:1(15Z)/18:3(9Z,12Z,15Z)); TG(16:0/24:1(15Z)/18:4(6Z,9Z,12Z,15Z)); TG(16:0/24:1(15Z)/20:4(8Z,11Z,14Z,17Z)); TG(16:0/24:1(15Z)/20:5(5Z,8Z,11Z,14Z,17Z)); TG(16:0/24:1(15Z)/22:5(7Z,10Z,13Z,16Z,19Z)); TG(16:0/24:1(15Z)/22:6(4Z,7Z,10Z,13Z,16Z,19Z)); TG(16:0/24:1(15Z)/O-18:0); TG(16:0/18:2(9Z,12Z)/16:0); TG(16:0/18:2(9Z,12Z)/18:0); TG(16:0/18:2(9Z,12Z)/22:0); TG(16:0/18:2(9Z,12Z)/24:0); TG(16:0/18:2(9Z,12Z)/14:1(9Z)); TG(16:0/18:2(9Z,12Z)/16:1(9Z)); TG(16:0/18:2(9Z,12Z)/18:1(11Z)); TG(16:0/18:2(9Z,12Z)/18:1(9Z)); TG(16:0/18:2(9Z,12Z)/20:3(5Z,8Z,11Z)); TG(16:0/18:2(9Z,12Z)/22:1(13Z)); TG(16:0/18:2(9Z,12Z)/24:1(15Z)); TG(16:0/18:2(9Z,12Z)/18:3(6Z,9Z,12Z)); TG(16:0/18:2(9Z,12Z)/20:2n6); TG(16:0/18:2(9Z,12Z)/20:3n6); TG(16:0/18:2(9Z,12Z)/22:2(13Z,16Z)); TG(16:0/18:2(9Z,12Z)/22:4(7Z,10Z,13Z,16Z)); TG(16:0/18:2(9Z,12Z)/22:5(4Z,7Z,10Z,13Z,16Z)); TG(16:0/18:2(9Z,12Z)/18:3(9Z,12Z,15Z)); TG(16:0/18:2(9Z,12Z)/18:4(6Z,9Z,12Z,15Z)); TG(16:0/18:2(9Z,12Z)/20:4(8Z,11Z,14Z,17Z)); TG(16:0/18:2(9Z,12Z)/20:5(5Z,8Z,11Z,14Z,17Z)); TG(16:0/18:2(9Z,12Z)/22:5(7Z,10Z,13Z,16Z,19Z)); TG(16:0/18:2(9Z,12Z)/22:6(4Z,7Z,10Z,13Z,16Z,19Z)); TG(16:0/18:2(9Z,12Z)/O-18:0); TG(16:0/18:3(6Z,9Z,12Z)/16:0); TG(16:0/18:3(6Z,9Z,12Z)/18:0); TG(16:0/18:3(6Z,9Z,12Z)/20:0); TG(16:0/18:3(6Z,9Z,12Z)/22:0); TG(16:0/18:3(6Z,9Z,12Z)/24:0); TG(16:0/18:3(6Z,9Z,12Z)/14:1(9Z)); TG(16:0/18:3(6Z,9Z,12Z)/16:1(9Z)); TG(16:0/18:3(6Z,9Z,12Z)/18:1(11Z)); TG(16:0/18:3(6Z,9Z,12Z)/18:1(9Z)); TG(16:0/18:3(6Z,9Z,12Z)/20:1(11Z)); TG(16:0/18:3(6Z,9Z,12Z)/20:3(5Z,8Z,11Z)); TG(16:0/18:3(6Z,9Z,12Z)/22:1(13Z)); TG(16:0/18:3(6Z,9Z,12Z)/24:1(15Z)); TG(16:0/18:3(6Z,9Z,12Z)/18:2(9Z,12Z)); TG(16:0/18:3(6Z,9Z,12Z)/18:3(6Z,9Z,12Z)); TG(16:0/18:3(6Z,9Z,12Z)/20:2n6); TG(16:0/18:3(6Z,9Z,12Z)/20:3n6); TG(16:0/18:3(6Z,9Z,12Z)/20:4(5Z,8Z,11Z,14Z)); TG(16:0/18:3(6Z,9Z,12Z)/22:2(13Z,16Z)); TG(16:0/18:3(6Z,9Z,12Z)/22:4(7Z,10Z,13Z,16Z)); TG(16:0/18:3(6Z,9Z,12Z)/22:5(4Z,7Z,10Z,13Z,16Z)); TG(16:0/18:3(6Z,9Z,12Z)/18:3(9Z,12Z,15Z)); TG(16:0/18:3(6Z,9Z,12Z)/18:4(6Z,9Z,12Z,15Z)); TG(16:0/18:3(6Z,9Z,12Z)/20:4(8Z,11Z,14Z,17Z)); TG(16:0/18:3(6Z,9Z,12Z)/20:5(5Z,8Z,11Z,14Z,17Z)); TG(16:0/18:3(6Z,9Z,12Z)/22:5(7Z,10Z,13Z,16Z,19Z)); TG(16:0/18:3(6Z,9Z,12Z)/22:6(4Z,7Z,10Z,13Z,16Z,19Z)); TG(16:0/18:3(6Z,9Z,12Z)/O-18:0); TG(16:0/20:2n6/16:0); TG(16:0/20:2n6/18:0); TG(16:0/20:2n6/20:0); TG(16:0/20:2n6/22:0); TG(16:0/20:2n6/24:0); TG(16:0/20:2n6/14:1(9Z)); TG(16:0/20:2n6/16:1(9Z)); TG(16:0/20:2n6/18:1(11Z)); TG(16:0/20:2n6/18:1(9Z)); TG(16:0/20:2n6/20:1(11Z)); TG(16:0/20:2n6/20:3(5Z,8Z,11Z)); TG(16:0/20:2n6/22:1(13Z)); TG(16:0/20:2n6/24:1(15Z)); TG(16:0/20:2n6/18:2(9Z,12Z)); TG(16:0/20:2n6/18:3(6Z,9Z,12Z)); TG(16:0/20:2n6/20:2n6); TG(16:0/20:2n6/20:3n6); TG(16:0/20:2n6/20:4(5Z,8Z,11Z,14Z)); TG(16:0/20:2n6/22:2(13Z,16Z)); TG(16:0/20:2n6/22:4(7Z,10Z,13Z,16Z)); TG(16:0/20:2n6/22:5(4Z,7Z,10Z,13Z,16Z)); TG(16:0/20:2n6/18:3(9Z,12Z,15Z)); TG(16:0/20:2n6/18:4(6Z,9Z,12Z,15Z)); TG(16:0/20:2n6/20:4(8Z,11Z,14Z,17Z)); TG(16:0/20:2n6/20:5(5Z,8Z,11Z,14Z,17Z)); TG(16:0/20:2n6/22:5(7Z,10Z,13Z,16Z,19Z)); TG(16:0/20:2n6/22:6(4Z,7Z,10Z,13Z,16Z,19Z)); TG(16:0/20:2n6/O-18:0); TG(16:0/20:3n6/16:0); TG(16:0/20:3n6/18:0); TG(16:0/20:3n6/20:0); TG(16:0/20:3n6/22:0); TG(16:0/20:3n6/24:0); TG(16:0/20:3n6/14:1(9Z)); TG(16:0/20:3n6/16:1(9Z)); TG(16:0/20:3n6/18:1(11Z)); TG(16:0/20:3n6/18:1(9Z)); TG(16:0/20:3n6/20:1(11Z)); TG(16:0/20:3n6/20:3(5Z,8Z,11Z)); TG(16:0/20:3n6/22:1(13Z)); TG(16:0/20:3n6/24:1(15Z)); TG(16:0/20:3n6/18:2(9Z,12Z)); TG(16:0/20:3n6/18:3(6Z,9Z,12Z)); TG(16:0/20:3n6/20:2n6); TG(16:0/20:3n6/20:3n6); TG(16:0/20:3n6/20:4(5Z,8Z,11Z,14Z)); TG(16:0/20:3n6/22:2(13Z,16Z)); TG(16:0/20:3n6/22:4(7Z,10Z,13Z,16Z)); TG(16:0/20:3n6/22:5(4Z,7Z,10Z,13Z,16Z)); TG(16:0/20:3n6/18:3(9Z,12Z,15Z)); TG(16:0/20:3n6/18:4(6Z,9Z,12Z,15Z)); TG(16:0/20:3n6/20:4(8Z,11Z,14Z,17Z)); TG(16:0/20:3n6/20:5(5Z,8Z,11Z,14Z,17Z)); TG(16:0/20:3n6/22:5(7Z,10Z,13Z,16Z,19Z)); TG(16:0/20:3n6/22:6(4Z,7Z,10Z,13Z,16Z,19Z)); TG(16:0/20:3n6/O-18:0); TG(16:0/20:4(5Z,8Z,11Z,14Z)/16:0); TG(16:0/20:4(5Z,8Z,11Z,14Z)/18:0); TG(16:0/20:4(5Z,8Z,11Z,14Z)/20:0); TG(16:0/20:4(5Z,8Z,11Z,14Z)/22:0); TG(16:0/20:4(5Z,8Z,11Z,14Z)/24:0); TG(16:0/20:4(5Z,8Z,11Z,14Z)/14:1(9Z)); TG(16:0/20:4(5Z,8Z,11Z,14Z)/16:1(9Z)); TG(16:0/20:4(5Z,8Z,11Z,14Z)/18:1(11Z)); TG(16:0/20:4(5Z,8Z,11Z,14Z)/18:1(9Z)); TG(16:0/20:4(5Z,8Z,11Z,14Z)/20:1(11Z)); TG(16:0/20:4(5Z,8Z,11Z,14Z)/20:3(5Z,8Z,11Z)); TG(16:0/20:4(5Z,8Z,11Z,14Z)/22:1(13Z)); TG(16:0/20:4(5Z,8Z,11Z,14Z)/24:1(15Z)); TG(16:0/20:4(5Z,8Z,11Z,14Z)/18:2(9Z,12Z)); TG(16:0/20:4(5Z,8Z,11Z,14Z)/18:3(6Z,9Z,12Z)); TG(16:0/20:4(5Z,8Z,11Z,14Z)/20:2n6); TG(16:0/20:4(5Z,8Z,11Z,14Z)/20:3n6); TG(16:0/20:4(5Z,8Z,11Z,14Z)/22:2(13Z,16Z)); TG(16:0/20:4(5Z,8Z,11Z,14Z)/22:4(7Z,10Z,13Z,16Z)); TG(16:0/20:4(5Z,8Z,11Z,14Z)/22:5(4Z,7Z,10Z,13Z,16Z)); TG(16:0/20:4(5Z,8Z,11Z,14Z)/18:3(9Z,12Z,15Z)); TG(16:0/20:4(5Z,8Z,11Z,14Z)/18:4(6Z,9Z,12Z,15Z)); TG(16:0/20:4(5Z,8Z,11Z,14Z)/20:4(8Z,11Z,14Z,17Z)); TG(16:0/20:4(5Z,8Z,11Z,14Z)/20:5(5Z,8Z,11Z,14Z,17Z)); TG(16:0/20:4(5Z,8Z,11Z,14Z)/22:5(7Z,10Z,13Z,16Z,19Z)); TG(16:0/20:4(5Z,8Z,11Z,14Z)/22:6(4Z,7Z,10Z,13Z,16Z,19Z)); TG(16:0/20:4(5Z,8Z,11Z,14Z)/O-18:0); TG(16:0/22:2(13Z,16Z)/16:0); TG(16:0/22:2(13Z,16Z)/18:0); TG(16:0/22:2(13Z,16Z)/20:0); TG(16:0/22:2(13Z,16Z)/22:0); TG(16:0/22:2(13Z,16Z)/24:0); TG(16:0/22:2(13Z,16Z)/14:1(9Z)); TG(16:0/22:2(13Z,16Z)/16:1(9Z)); TG(16:0/22:2(13Z,16Z)/18:1(11Z)); TG(16:0/22:2(13Z,16Z)/18:1(9Z)); TG(16:0/22:2(13Z,16Z)/20:1(11Z)); TG(16:0/22:2(13Z,16Z)/20:3(5Z,8Z,11Z)); TG(16:0/22:2(13Z,16Z)/22:1(13Z)); TG(16:0/22:2(13Z,16Z)/24:1(15Z)); TG(16:0/22:2(13Z,16Z)/18:2(9Z,12Z)); TG(16:0/22:2(13Z,16Z)/18:3(6Z,9Z,12Z)); TG(16:0/22:2(13Z,16Z)/20:2n6); TG(16:0/22:2(13Z,16Z)/20:3n6); TG(16:0/22:2(13Z,16Z)/20:4(5Z,8Z,11Z,14Z)); TG(16:0/22:2(13Z,16Z)/22:2(13Z,16Z)); TG(16:0/22:2(13Z,16Z)/22:4(7Z,10Z,13Z,16Z)); TG(16:0/22:2(13Z,16Z)/22:5(4Z,7Z,10Z,13Z,16Z)); TG(16:0/22:2(13Z,16Z)/18:3(9Z,12Z,15Z)); TG(16:0/22:2(13Z,16Z)/18:4(6Z,9Z,12Z,15Z)); TG(16:0/22:2(13Z,16Z)/20:4(8Z,11Z,14Z,17Z)); TG(16:0/22:2(13Z,16Z)/20:5(5Z,8Z,11Z,14Z,17Z)); TG(16:0/22:2(13Z,16Z)/22:5(7Z,10Z,13Z,16Z,19Z)); TG(16:0/22:2(13Z,16Z)/22:6(4Z,7Z,10Z,13Z,16Z,19Z)); TG(16:0/22:2(13Z,16Z)/O-18:0); TG(16:0/22:4(7Z,10Z,13Z,16Z)/16:0); TG(16:0/22:4(7Z,10Z,13Z,16Z)/18:0); TG(16:0/22:4(7Z,10Z,13Z,16Z)/20:0); TG(16:0/22:4(7Z,10Z,13Z,16Z)/22:0); TG(16:0/22:4(7Z,10Z,13Z,16Z)/24:0); TG(16:0/22:4(7Z,10Z,13Z,16Z)/14:1(9Z)); TG(16:0/22:4(7Z,10Z,13Z,16Z)/16:1(9Z)); TG(16:0/22:4(7Z,10Z,13Z,16Z)/18:1(11Z)); TG(16:0/22:4(7Z,10Z,13Z,16Z)/18:1(9Z)); TG(16:0/22:4(7Z,10Z,13Z,16Z)/20:1(11Z)); TG(16:0/22:4(7Z,10Z,13Z,16Z)/20:3(5Z,8Z,11Z)); TG(16:0/22:4(7Z,10Z,13Z,16Z)/22:1(13Z)); TG(16:0/22:4(7Z,10Z,13Z,16Z)/24:1(15Z)); TG(16:0/22:4(7Z,10Z,13Z,16Z)/18:2(9Z,12Z)); TG(16:0/22:4(7Z,10Z,13Z,16Z)/18:3(6Z,9Z,12Z)); TG(16:0/22:4(7Z,10Z,13Z,16Z)/20:2n6); TG(16:0/22:4(7Z,10Z,13Z,16Z)/20:3n6); TG(16:0/22:4(7Z,10Z,13Z,16Z)/20:4(5Z,8Z,11Z,14Z)); TG(16:0/22:4(7Z,10Z,13Z,16Z)/22:2(13Z,16Z)); TG(16:0/22:4(7Z,10Z,13Z,16Z)/22:4(7Z,10Z,13Z,16Z)); TG(16:0/22:4(7Z,10Z,13Z,16Z)/22:5(4Z,7Z,10Z,13Z,16Z)); TG(16:0/22:4(7Z,10Z,13Z,16Z)/18:3(9Z,12Z,15Z)); TG(16:0/22:4(7Z,10Z,13Z,16Z)/18:4(6Z,9Z,12Z,15Z)); TG(16:0/22:4(7Z,10Z,13Z,16Z)/20:4(8Z,11Z,14Z,17Z)); TG(16:0/22:4(7Z,10Z,13Z,16Z)/20:5(5Z,8Z,11Z,14Z,17Z)); TG(16:0/22:4(7Z,10Z,13Z,16Z)/22:5(7Z,10Z,13Z,16Z,19Z)); TG(16:0/22:4(7Z,10Z,13Z,16Z)/22:6(4Z,7Z,10Z,13Z,16Z,19Z)); TG(16:0/22:4(7Z,10Z,13Z,16Z)/O-18:0); TG(16:0/22:5(4Z,7Z,10Z,13Z,16Z)/16:0); TG(16:0/22:5(4Z,7Z,10Z,13Z,16Z)/18:0); TG(16:0/22:5(4Z,7Z,10Z,13Z,16Z)/20:0); TG(16:0/22:5(4Z,7Z,10Z,13Z,16Z)/22:0); TG(16:0/22:5(4Z,7Z,10Z,13Z,16Z)/24:0); TG(16:0/22:5(4Z,7Z,10Z,13Z,16Z)/14:1(9Z)); TG(16:0/22:5(4Z,7Z,10Z,13Z,16Z)/16:1(9Z)); TG(16:0/22:5(4Z,7Z,10Z,13Z,16Z)/18:1(11Z)); TG(16:0/22:5(4Z,7Z,10Z,13Z,16Z)/18:1(9Z)); TG(16:0/22:5(4Z,7Z,10Z,13Z,16Z)/20:1(11Z)); TG(16:0/22:5(4Z,7Z,10Z,13Z,16Z)/20:3(5Z,8Z,11Z)); TG(16:0/22:5(4Z,7Z,10Z,13Z,16Z)/22:1(13Z)); TG(16:0/22:5(4Z,7Z,10Z,13Z,16Z)/24:1(15Z)); TG(16:0/22:5(4Z,7Z,10Z,13Z,16Z)/18:2(9Z,12Z)); TG(16:0/22:5(4Z,7Z,10Z,13Z,16Z)/18:3(6Z,9Z,12Z)); TG(16:0/22:5(4Z,7Z,10Z,13Z,16Z)/20:2n6); TG(16:0/22:5(4Z,7Z,10Z,13Z,16Z)/20:3n6); TG(16:0/22:5(4Z,7Z,10Z,13Z,16Z)/20:4(5Z,8Z,11Z,14Z)); TG(16:0/22:5(4Z,7Z,10Z,13Z,16Z)/22:2(13Z,16Z)); TG(16:0/22:5(4Z,7Z,10Z,13Z,16Z)/22:4(7Z,10Z,13Z,16Z)); TG(16:0/22:5(4Z,7Z,10Z,13Z,16Z)/22:5(4Z,7Z,10Z,13Z,16Z)); TG(16:0/22:5(4Z,7Z,10Z,13Z,16Z)/18:3(9Z,12Z,15Z)); TG(16:0/22:5(4Z,7Z,10Z,13Z,16Z)/18:4(6Z,9Z,12Z,15Z)); TG(16:0/22:5(4Z,7Z,10Z,13Z,16Z)/20:4(8Z,11Z,14Z,17Z)); TG(16:0/22:5(4Z,7Z,10Z,13Z,16Z)/20:5(5Z,8Z,11Z,14Z,17Z)); TG(16:0/22:5(4Z,7Z,10Z,13Z,16Z)/22:5(7Z,10Z,13Z,16Z,19Z)); TG(16:0/22:5(4Z,7Z,10Z,13Z,16Z)/22:6(4Z,7Z,10Z,13Z,16Z,19Z)); TG(16:0/22:5(4Z,7Z,10Z,13Z,16Z)/O-18:0); TG(16:0/18:3(9Z,12Z,15Z)/16:0); TG(16:0/18:3(9Z,12Z,15Z)/18:0); TG(16:0/18:3(9Z,12Z,15Z)/20:0); TG(16:0/18:3(9Z,12Z,15Z)/22:0); TG(16:0/18:3(9Z,12Z,15Z)/24:0); TG(16:0/18:3(9Z,12Z,15Z)/14:1(9Z)); TG(16:0/18:3(9Z,12Z,15Z)/16:1(9Z)); TG(16:0/18:3(9Z,12Z,15Z)/18:1(11Z)); TG(16:0/18:3(9Z,12Z,15Z)/18:1(9Z)); TG(16:0/18:3(9Z,12Z,15Z)/20:1(11Z)); TG(16:0/18:3(9Z,12Z,15Z)/20:3(5Z,8Z,11Z)); TG(16:0/18:3(9Z,12Z,15Z)/22:1(13Z)); TG(16:0/18:3(9Z,12Z,15Z)/24:1(15Z)); TG(16:0/18:3(9Z,12Z,15Z)/18:2(9Z,12Z)); TG(16:0/18:3(9Z,12Z,15Z)/18:3(6Z,9Z,12Z)); TG(16:0/18:3(9Z,12Z,15Z)/20:2n6); TG(16:0/18:3(9Z,12Z,15Z)/20:3n6); TG(16:0/18:3(9Z,12Z,15Z)/20:4(5Z,8Z,11Z,14Z)); TG(16:0/18:3(9Z,12Z,15Z)/22:2(13Z,16Z)); TG(16:0/18:3(9Z,12Z,15Z)/22:4(7Z,10Z,13Z,16Z)); TG(16:0/18:3(9Z,12Z,15Z)/22:5(4Z,7Z,10Z,13Z,16Z)); TG(16:0/18:3(9Z,12Z,15Z)/18:3(9Z,12Z,15Z)); TG(16:0/18:3(9Z,12Z,15Z)/18:4(6Z,9Z,12Z,15Z)); TG(16:0/18:3(9Z,12Z,15Z)/20:4(8Z,11Z,14Z,17Z)); TG(16:0/18:3(9Z,12Z,15Z)/20:5(5Z,8Z,11Z,14Z,17Z)); TG(16:0/18:3(9Z,12Z,15Z)/22:5(7Z,10Z,13Z,16Z,19Z)); TG(16:0/18:3(9Z,12Z,15Z)/22:6(4Z,7Z,10Z,13Z,16Z,19Z)); TG(16:0/18:3(9Z,12Z,15Z)/O-18:0); TG(16:0/18:4(6Z,9Z,12Z,15Z)/16:0); TG(16:0/18:4(6Z,9Z,12Z,15Z)/18:0); TG(16:0/18:4(6Z,9Z,12Z,15Z)/20:0); TG(16:0/18:4(6Z,9Z,12Z,15Z)/22:0); TG(16:0/18:4(6Z,9Z,12Z,15Z)/24:0); TG(16:0/18:4(6Z,9Z,12Z,15Z)/14:1(9Z)); TG(16:0/18:4(6Z,9Z,12Z,15Z)/16:1(9Z)); TG(16:0/18:4(6Z,9Z,12Z,15Z)/18:1(11Z)); TG(16:0/18:4(6Z,9Z,12Z,15Z)/18:1(9Z)); TG(16:0/18:4(6Z,9Z,12Z,15Z)/20:1(11Z)); TG(16:0/18:4(6Z,9Z,12Z,15Z)/20:3(5Z,8Z,11Z)); TG(16:0/18:4(6Z,9Z,12Z,15Z)/22:1(13Z)); TG(16:0/18:4(6Z,9Z,12Z,15Z)/24:1(15Z)); TG(16:0/18:4(6Z,9Z,12Z,15Z)/18:2(9Z,12Z)); TG(16:0/18:4(6Z,9Z,12Z,15Z)/18:3(6Z,9Z,12Z)); TG(16:0/18:4(6Z,9Z,12Z,15Z)/20:2n6); TG(16:0/18:4(6Z,9Z,12Z,15Z)/20:3n6); TG(16:0/18:4(6Z,9Z,12Z,15Z)/20:4(5Z,8Z,11Z,14Z)); TG(16:0/18:4(6Z,9Z,12Z,15Z)/22:2(13Z,16Z)); TG(16:0/18:4(6Z,9Z,12Z,15Z)/22:4(7Z,10Z,13Z,16Z)); TG(16:0/18:4(6Z,9Z,12Z,15Z)/22:5(4Z,7Z,10Z,13Z,16Z)); TG(16:0/18:4(6Z,9Z,12Z,15Z)/18:3(9Z,12Z,15Z)); TG(16:0/18:4(6Z,9Z,12Z,15Z)/18:4(6Z,9Z,12Z,15Z)); TG(16:0/18:4(6Z,9Z,12Z,15Z)/20:4(8Z,11Z,14Z,17Z)); TG(16:0/18:4(6Z,9Z,12Z,15Z)/20:5(5Z,8Z,11Z,14Z,17Z)); TG(16:0/18:4(6Z,9Z,12Z,15Z)/22:5(7Z,10Z,13Z,16Z,19Z)); TG(16:0/18:4(6Z,9Z,12Z,15Z)/22:6(4Z,7Z,10Z,13Z,16Z,19Z)); TG(16:0/18:4(6Z,9Z,12Z,15Z)/O-18:0); TG(16:0/20:4(8Z,11Z,14Z,17Z)/16:0); TG(16:0/20:4(8Z,11Z,14Z,17Z)/18:0); TG(16:0/20:4(8Z,11Z,14Z,17Z)/20:0); TG(16:0/20:4(8Z,11Z,14Z,17Z)/22:0); TG(16:0/20:4(8Z,11Z,14Z,17Z)/24:0); TG(16:0/20:4(8Z,11Z,14Z,17Z)/14:1(9Z)); TG(16:0/20:4(8Z,11Z,14Z,17Z)/16:1(9Z)); TG(16:0/20:4(8Z,11Z,14Z,17Z)/18:1(11Z)); TG(16:0/20:4(8Z,11Z,14Z,17Z)/18:1(9Z)); TG(16:0/20:4(8Z,11Z,14Z,17Z)/20:1(11Z)); TG(16:0/20:4(8Z,11Z,14Z,17Z)/20:3(5Z,8Z,11Z)); TG(16:0/20:4(8Z,11Z,14Z,17Z)/22:1(13Z)); TG(16:0/20:4(8Z,11Z,14Z,17Z)/24:1(15Z)); TG(16:0/20:4(8Z,11Z,14Z,17Z)/18:2(9Z,12Z)); TG(16:0/20:4(8Z,11Z,14Z,17Z)/18:3(6Z,9Z,12Z)); TG(16:0/20:4(8Z,11Z,14Z,17Z)/20:2n6); TG(16:0/20:4(8Z,11Z,14Z,17Z)/20:3n6); TG(16:0/20:4(8Z,11Z,14Z,17Z)/20:4(5Z,8Z,11Z,14Z)); TG(16:0/20:4(8Z,11Z,14Z,17Z)/22:2(13Z,16Z)); TG(16:0/20:4(8Z,11Z,14Z,17Z)/22:4(7Z,10Z,13Z,16Z)); TG(16:0/20:4(8Z,11Z,14Z,17Z)/22:5(4Z,7Z,10Z,13Z,16Z)); TG(16:0/20:4(8Z,11Z,14Z,17Z)/18:3(9Z,12Z,15Z)); TG(16:0/20:4(8Z,11Z,14Z,17Z)/18:4(6Z,9Z,12Z,15Z)); TG(16:0/20:4(8Z,11Z,14Z,17Z)/20:4(8Z,11Z,14Z,17Z)); TG(16:0/20:4(8Z,11Z,14Z,17Z)/20:5(5Z,8Z,11Z,14Z,17Z)); TG(16:0/20:4(8Z,11Z,14Z,17Z)/22:5(7Z,10Z,13Z,16Z,19Z)); TG(16:0/20:4(8Z,11Z,14Z,17Z)/22:6(4Z,7Z,10Z,13Z,16Z,19Z)); TG(16:0/20:4(8Z,11Z,14Z,17Z)/O-18:0); TG(16:0/20:5(5Z,8Z,11Z,14Z,17Z)/16:0); TG(16:0/20:5(5Z,8Z,11Z,14Z,17Z)/18:0); TG(16:0/20:5(5Z,8Z,11Z,14Z,17Z)/20:0); TG(16:0/20:5(5Z,8Z,11Z,14Z,17Z)/22:0); TG(16:0/20:5(5Z,8Z,11Z,14Z,17Z)/24:0); TG(16:0/20:5(5Z,8Z,11Z,14Z,17Z)/14:1(9Z)); TG(16:0/20:5(5Z,8Z,11Z,14Z,17Z)/16:1(9Z)); TG(16:0/20:5(5Z,8Z,11Z,14Z,17Z)/18:1(11Z)); TG(16:0/20:5(5Z,8Z,11Z,14Z,17Z)/18:1(9Z)); TG(16:0/20:5(5Z,8Z,11Z,14Z,17Z)/20:1(11Z)); TG(16:0/20:5(5Z,8Z,11Z,14Z,17Z)/20:3(5Z,8Z,11Z)); TG(16:0/20:5(5Z,8Z,11Z,14Z,17Z)/22:1(13Z)); TG(16:0/20:5(5Z,8Z,11Z,14Z,17Z)/24:1(15Z)); TG(16:0/20:5(5Z,8Z,11Z,14Z,17Z)/18:2(9Z,12Z)); TG(16:0/20:5(5Z,8Z,11Z,14Z,17Z)/18:3(6Z,9Z,12Z)); TG(16:0/20:5(5Z,8Z,11Z,14Z,17Z)/20:2n6); TG(16:0/20:5(5Z,8Z,11Z,14Z,17Z)/20:3n6)